One subsystem of The Consensus Genome-Scale Metabolic Model of Yeast (hongzhonglu/digital_cell_course), a genome-scale metabolic model of Saccharomyces cerevisiae S288C: 10 reactions and 11 genes.

reaction | equation | compartment | EC | gene rule | PMID
aldehyde dehydrogenase (indole-3-acetaldehyde, NADP) | H2O + indol-3-ylacetaldehyde + NADP(+) => 2 H+ + indole-3-acetate + NADPH | mitochondrion | 1.2.1.5 | ALD5 [YER073W] or ALD4 [YOR374W] | 9675847
indole-3-pyruvate decarboxylase | H+ + indole-3-pyruvate => CO2 + indol-3-ylacetaldehyde | cytoplasm | 4.1.1.-, 4.1.1.1, 4.1.1.43, 4.1.1.74 | PDC6 [YGR087C] or PDC1 [YLR044C] or PDC5 [YLR134W] | 12902239
aldehyde dehydrogenase (indole-3-acetaldehyde, NADP) | H2O + indol-3-ylacetaldehyde + NADP(+) => 2 H+ + indole-3-acetate + NADPH | cytoplasm | 1.2.1.4 | ALD6 [YPL061W] | -
L-tryptophan:oxygen 2,3-oxidoreductase (decyclizing) | L-tryptophan + oxygen => N-formyl-L-kynurenine | cytoplasm | 1.13.11.52 | BNA2 [YJR078W] | 12062417
N-formyl-L-kynurenine amidohydrolase | H2O + N-formyl-L-kynurenine => formate + H+ + L-kynurenine | cytoplasm | 3.5.1.9 | BNA7 [YDR428C] | 18205391
kynurenine 3-monooxygenase | H+ + L-kynurenine + NADPH + oxygen => 3-hydroxy-L-kynurenine + H2O + NADP(+) | cytoplasm | 1.14.13.9 | BNA4 [YBL098W] | 12062417
3-hydroxy-L-kynurenine hydrolase | 3-hydroxy-L-kynurenine + H2O => 3-hydroxyanthranilate + H+ + L-alanine | cytoplasm | 3.7.1.3 | BNA5 [YLR231C] | -
3-hydroxyanthranilate 3,4-dioxygenase | 3-hydroxyanthranilate + oxygen => 2-amino-3-carboxymuconate-6-semialdehyde | cytoplasm | 1.13.11.6 | BNA1 [YJR025C] | 9539135
spontaneous 2-amino-3-carboxymuconate-6-semialdehyde to quinolinate | 2-amino-3-carboxymuconate-6-semialdehyde => H+ + H2O + quinolinate | cytoplasm | - | - | 18205391
spontaneous kynurenic acid to quinaldic acid | 2 H+ + NADPH + kynurenic acid => H2O + NADP(+) + quinaldic acid | cytoplasm | - | - | 18205391

Genes: BNA5, BNA1, ALD6, ALD5, ALD4, PDC6, PDC1, PDC5, BNA4, BNA2, BNA7

Subsystem: Tryptophan metabolism